1-Acyl-sn-glycero-3-phosphoglycerol (N-C16:0) metabolism (SMP0679121)

Organism: Bacteroides stercoris ATCC 43183
Category: Metabolite Pathway / Metabolic
Propagated by homology from SMP0653502

Description
The metabolism of 1-Acyl-sn-glycero-3-phosphoethanolamine compounds represents a tightly coordinated sequence of biosynthetic and degradative processes that connect lipid metabolism with central carbon pathways such as glycolysis. The pathway typically begins with the formation of glycerol 3-phosphate, generated through the NADPH-dependent reduction of dihydroxyacetone phosphate (DHAP) by glycerol-3-phosphate dehydrogenase, linking the lipid pathway to glycolytic intermediates. This glycerol 3-phosphate then serves as a foundational scaffold for phospholipid biosynthesis. In the first acylation step, glycerol-3-phosphate acyltransferase transfers an acyl group from a corresponding acyl-CoA (such as lauroyl-, myristoyl-, or palmitoyl-CoA) to the sn-1 position, producing a lysophosphatidic acid (LysoPA) species. A second acyl chain, typically unsaturated, is added at the sn-2 position by 1-acylglycerol-3-phosphate O-acyltransferase, forming a fully acylated phosphatidic acid (PA). This PA is then activated by CDP-diglyceride synthetase using cytidine triphosphate (CTP) to yield CDP-diacylglycerol (CDP-DG), a key intermediate in the biosynthesis of phospholipids. Through the action of phosphatidylserine synthase, L-serine is incorporated to form phosphatidylserine (PS), which is subsequently decarboxylated by phosphatidylserine decarboxylase to produce phosphatidylethanolamine (PE). This PE can then undergo N-acylation of its ethanolamine headgroup, catalyzed by phospholipase A1, which transfers an additional acyl group (often saturated) from an acyl-CoA to form 1-Acyl-sn-glycero-3-phosphoethanolamine (N-acyl-PE). At this point, the N-acyl-PE molecule may function as a membrane-associated signaling or structural lipid. However, it can also be routed back into central metabolism. Glycerophosphoryl diester phosphodiesterase hydrolyzes the compound to yield 1-acyl-sn-glycerol 3-phosphate, ethanolamine, and a proton. The liberated ethanolamine is further catabolized by ethanolamine ammonia-lyase, which converts it into acetaldehyde and ammonia. Acetaldehyde is then oxidized by acetaldehyde dehydrogenase in the presence of NAD⁺ and Coenzyme A to form acetyl-CoA, a core metabolic intermediate that feeds directly into the TCA cycle or glycolysis via the acetyl-CoA.